L_lactis_3A (DriesClose/Validation-PaRMMoSaHN): L-lysine fermentation to acetate and butanoate
Organism: an organism or community that the file does not name
4 reactions and 5 genes.

1. acetyl-CoA:phosphate acetyltransferase, EC 2.3.1.8
   Phosphate + Acetyl-CoA <-> CoA + Acetylphosphate  (cytosol)
   Genes: EABAIN_08950

2. ATP:acetate phosphotransferase, EC 2.7.2.1
   ATP + Acetate <-> ADP + Acetylphosphate  (cytosol)
   Genes: EABAIN_11190 or EABAIN_11195

3. Acetyl-CoA:acetyl-CoA C-acetyltransferase, EC 2.3.1.16, 2.3.1.9
   2 Acetyl-CoA <-> CoA + Acetoacetyl-CoA  (cytosol)
   Genes: EABAIN_08110 or EABAIN_09725

4. butanoyl-CoA:acetyl-CoA C-butanoyltransferase, EC 2.3.1.9, 2.3.1.16
   Acetyl-CoA + Butyryl-CoA <-> CoA + 3-Oxohexanoyl-CoA  (cytosol)
   Genes: EABAIN_08110 or EABAIN_09725